AGORA2 Escherichia coli KTE9: Cell wall biosynthesis
Organism: Escherichia coli KTE9
39 reactions and 37 genes.

reaction | equation | compartment | EC | gene rule | PMID
R07384 | CMP + 2 H+ + Plasmenylethanolamine <=> 1-Alkenyl-2-acylglycerol + CDP-ethanolamine(1-) | cytosol | - | WCK_RS19000 or WP_001520481.1 | -
Ethanolamine ammonia-lyase | Ethanolamine => Acetaldehyde + Ammonium | cytosol | 4.3.1.7 | (WCK_RS07075 or WP_000769961.1) or (WP_000372321.1 or WCK_RS07080) or (WP_000423742.1 or WCK_RS13830) | -
Ethanolamine phosphorylase | Ethanolamine + phosphate => (2-Aminoethyl)phosphonate + Hydrogen peroxide | cytosol | 4.99.1.- | WCK_RS02320 | -
glucosamine-1-phosphate N-acetyltransferase | Acetyl-CoA + D-Glucosamine 1-phosphate => N-Acetyl-D-glucosamine 1-phosphate + CoA + H+ | cytosol | 2.3.1.157 | 1169329.3.4637_5_4.peg | -
glutamine synthetase (uaaAgld) | ATP + Ammonium + Undecaprenyl-diphospho-N-acetylmuramoyl-(N-acetylglucosamine)-L-alanyl-D-glutamyl-L-lysyl-D-alanyl-D-alanine => ADP + H+ + phosphate + Undecaprenyl-diphospho-N-acetylmuramoyl-(N-acetylglucosamine)-L-alanyl-D-glutaminyl-L-lysyl-D-alanyl-D-alanine | cytosol | 6.3.1.2 | WCK_RS22030 | -
3-hydroxybutyryl-CoA dehydrogenase | 3-hydroxyadipyl-CoA + NAD+ => 2 H+ + NADH + 3-Oxoadipyl-CoA | cytosol | 1.1.1.157 | - | -
Hexadecanoyl(palmitoyl)-glycerol-3-phosphate O-acyltransferase | Glycerol 3-phosphate + fa6coa,Iso-C16:0 CoA Isohexadecanoyl-CoA <=> 1-hexadecanoyl-sn-glycerol 3-phosphate + CoA | cytosol | - | (WCK_RS21130 or WP_001579014.1) or (WCK_RS03765 and WCK_RS14035) | -
phosphoglucosamine mutase | D-Glucosamine 1-phosphate <=> D-Glucosamine 6-phosphate | cytosol | 5.4.2.10 | 1169329.3.4044_3.peg | -
Stearoyl-glycerol-3-phosphate O-acyltransferase | Glycerol 3-phosphate + Stearoyl-CoA (n-C18:0CoA) => 1-octadecanoyl-sn-glycerol 3-phosphate + CoA | cytosol | - | (WCK_RS21130 or WP_001579014.1) or (WCK_RS14035 and WCK_RS03765) | -
Tetradecanoyl-CoA(myristoyl)-glycerol-3-phosphate O-acyltransferase | Glycerol 3-phosphate + Tetradecanoyl-CoA (n-C14:0CoA) <=> 1-tetradecanoyl-sn-glycerol 3-phosphate + CoA | cytosol | - | (WP_001579014.1 or WCK_RS21130) or (WCK_RS03765 and WCK_RS14035) | -
dTDP-4-amino-4,6-dideoxy-D-glucose transaminase | dTDP-4-dehydro-6-deoxy-alpha-D-glucose(2-) + L-glutamate => 2-Oxoglutarate + dTDP-4-amino-4,6-dideoxy-D-galactose | cytosol | 2.6.1.59 | WCK_RS22430 | -
dTDP-4-amino-4,6-dideoxy-D-glucose acetyltransferase | Acetyl-CoA + dTDP-4-amino-4,6-dideoxy-D-galactose => CoA + dTDP-4-acetamido-4,6-dideoxy-D-galactose + H+ | cytosol | 2.3.1.210 | WCK_RS22435 | -
DTDP-4-Dehydrorhamnose 3, 5-Epimerase | dTDP-4-dehydro-6-deoxy-alpha-D-glucose(2-) => dTDP-4-dehydro-6-deoxy-L-mannose(2-) | cytosol | 5.1.3.13 | - | -
myristoyl-lipoteichoic acid synthesis (n=24), linked, N-acetylglucosamine substituted | Myristoyllipoteichoic acid (n=24), linked, unsubstituted + 24 UDP-N-acetyl-alpha-D-glucosamine(2-) <=> 24 H+ + Myristoyllipoteichoic acid (n=24), linked, N-acetyl-D-glucosamine + 24 UDP | cytosol | 2.7.8.- | WCK_RS22465 | -
palmitoyl-lipoteichoic acid synthesis (n=24), linked, N-acetylglucosamine substituted | Palmitoyllipoteichoic acid (n=24), linked, unsubstituted + 24 UDP-N-acetyl-alpha-D-glucosamine(2-) <=> 24 H+ + Palmitoyllipoteichoic acid (n=24), linked, N-acetyl-D-glucosamine + 24 UDP | cytosol | 2.7.8.- | WCK_RS22465 | -
stearoyl-lipoteichoic acid synthesis (n=24), linked, N-acetylglucosamine substituted | Stearoyllipoteichoic acid (n=24), linked, unsubstituted + 24 UDP-N-acetyl-alpha-D-glucosamine(2-) <=> 24 H+ + Stearoyllipoteichoic acid (n=24), linked, N-acetyl-D-glucosamine + 24 UDP | cytosol | 2.7.8.- | WCK_RS22465 | -
anteisopentadecanoyl-lipoteichoic acid synthesis (n=24), linked, N-acetylglucosamine substituted | Anteisopentadecanoyllipoteichoic acid (n=24), linked, unsubstituted + 24 UDP-N-acetyl-alpha-D-glucosamine(2-) <=> Anteisopentadecanoyllipoteichoic acid (n=24), linked, N-acetyl-D-glucosamine + 24 H+ + 24 UDP | cytosol | 2.7.8.- | WCK_RS22465 | -
anteisoheptadecanoyl-lipoteichoic acid synthesis (n=24), linked, N-acetylglucosamine substituted | Anteisoheptadecanoyllipoteichoic acid (n=24), linked, unsubstituted + 24 UDP-N-acetyl-alpha-D-glucosamine(2-) <=> Anteisoheptadecanoyllipoteichoic acid (n=24), linked, N-acetyl-D-glucosamine + 24 H+ + 24 UDP | cytosol | 2.7.8.- | WCK_RS22465 | -
isotetradecanoyl-lipoteichoic acid synthesis (n=24), linked, N-acetylglucosamine substituted | Isotetradecanoyllipoteichoic acid (n=24), linked, unsubstituted + 24 UDP-N-acetyl-alpha-D-glucosamine(2-) <=> 24 H+ + Isotetradecanoyllipoteichoic acid (n=24), linked, N-acetyl-D-glucosamine + 24 UDP | cytosol | 2.7.8.- | WCK_RS22465 | -
isopentadecanoyl-lipoteichoic acid synthesis (n=24), linked, N-acetylglucosamine substituted | Isopentadecanoyllipoteichoic acid (n=24), linked, unsubstituted + 24 UDP-N-acetyl-alpha-D-glucosamine(2-) <=> 24 H+ + Isopentadecanoyllipoteichoic acid (n=24), linked, N-acetyl-D-glucosamine + 24 UDP | cytosol | 2.7.8.- | WCK_RS22465 | -
isohexadecanoyl-lipoteichoic acid synthesis (n=24), linked, N-acetylglucosamine substituted | Isohexadecanoyllipoteichoic acid (n=24), linked, unsubstituted + 24 UDP-N-acetyl-alpha-D-glucosamine(2-) <=> 24 H+ + Isohexadecanoyllipoteichoic acid (n=24), linked, N-acetyl-D-glucosamine + 24 UDP | cytosol | 2.7.8.- | WCK_RS22465 | -
isoheptadecanoyl-lipoteichoic acid synthesis (n=24), linked, N-acetylglucosamine substituted | Isoheptadecanoyllipoteichoic acid (n=24), linked, unsubstituted + 24 UDP-N-acetyl-alpha-D-glucosamine(2-) <=> 24 H+ + Isoheptadecanoyllipoteichoic acid (n=24), linked, N-acetyl-D-glucosamine + 24 UDP | cytosol | 2.7.8.- | WCK_RS22465 | -
UDP-N-acetylenolpyruvoylglucosamine reductase | H+ + NADPH + UDP-N-acetyl-3-O-(1-carboxyvinyl)-D-glucosamine => NADP+ + UDP-N-acetylmuramate | cytosol | 1.1.1.158 | WCK_RS21495 or WP_001577507.1 | -
UDP-N-acetylmuramoyl-L-alanine synthetase | L-alanine + ATP + UDP-N-acetylmuramate => ADP + H+ + phosphate + UDP-N-acetylmuramoyl-L-alanine | cytosol | 6.3.2.8 | WCK_RS18980 or (WP_000044832.1 or WP_000919226.1) | -
UDP-N-acetylmuramoyl-L-alanyl-D-glutamate synthetase | ATP + D-Glutamate + UDP-N-acetylmuramoyl-L-alanine => ADP + H+ + phosphate + UDP-N-acetylmuramoyl-L-alanyl-D-glutamate | cytosol | 6.3.2.9 | WCK_RS18995 | -
UDP-N-acetylmuramoyl-L-alanyl-D-glutamate:L-lysine ligase | ATP + L-lysine + UDP-N-acetylmuramoyl-L-alanyl-D-glutamate <=> ADP + H+ + phosphate + UDP-N-acetylmuramoyl-L-alanyl-alpha-D-glutamyl-L-lysine | cytosol | - | WP_001578944.1 or WCK_RS04640 | -
UDP-N-acetylmuramoyl-L-alanyl-D-glutamyl-meso-2,6-diaminopimelate synthetase | meso-2,6-Diaminoheptanedioate + ATP + UDP-N-acetylmuramoyl-L-alanyl-D-glutamate => ADP + H+ + phosphate + UDP-N-acetylmuramoyl-L-alanyl-D-gamma-glutamyl-meso-2,6-diaminopimelate | cytosol | 6.3.2.13 | WCK_RS19010 | -
UDP-N-acetylmuramoyl-L-alanyl-D-glutamyl-meso-2,6-diaminopimeloyl-D-alanyl-D-alanine synthetase | D-Alanyl-D-alanine + ATP + UDP-N-acetylmuramoyl-L-alanyl-D-gamma-glutamyl-meso-2,6-diaminopimelate => ADP + H+ + phosphate + UDP-N-acetylmuramoyl-L-alanyl-D-glutamyl-meso-2,6-diaminopimeloyl-D-alanyl-D-alanine | cytosol | 6.3.2.15 | - | -
phospho-N-acetylmuramoyl-pentapeptide-transferase (meso-2,6-diaminopimelate) | Undecaprenyl phosphate + UDP-N-acetylmuramoyl-L-alanyl-D-glutamyl-meso-2,6-diaminopimeloyl-D-alanyl-D-alanine => Undecaprenyl-diphospho-N-acetylmuramoyl-L-alanyl-D-glutamyl-meso-2,6-diaminopimeloyl-D-alanyl-D-alanine + UMP | cytosol | 2.7.8.13 | WP_001520481.1 or WCK_RS19000 | -
UDP-N-acetylglucosamine-N-acetylmuramyl-(pentapeptide)pyrophosphoryl-undecaprenol N-acetylglucosamine transferase | UDP-N-acetyl-alpha-D-glucosamine(2-) + Undecaprenyl-diphospho-N-acetylmuramoyl-L-alanyl-D-glutamyl-meso-2,6-diaminopimeloyl-D-alanyl-D-alanine => H+ + Undecaprenyl-diphospho-N-acetylmuramoyl-(N-acetylglucosamine)-L-ala-D-glu-meso-2,6-diaminopimeloyl-D-ala-D-ala + UDP | cytosol | 2.4.1.227 | WP_000016559.1 or WCK_RS18985 | -
glutamine synthetase (uaagmda) | ATP + Ammonium + Undecaprenyl-diphospho-N-acetylmuramoyl-(N-acetylglucosamine)-L-ala-D-glu-meso-2,6-diaminopimeloyl-D-ala-D-ala => ADP + H+ + phosphate + Undecaprenyl-diphospho-N-acetylmuramoyl-(N-acetylglucosamine)-L-alanyl-D-glutaminyl-meso-2,6-diaminopimeloyl-D-alanyl-D-alanine | cytosol | 6.3.1.2 | WCK_RS22030 | -
Peptidoglycan subunit synthesis | Peptidoglycan polymer (n-1 subunits) + H+ + Undecaprenyl-diphospho-N-acetylmuramoyl-(N-acetylglucosamine)-L-ala-D-glu-meso-2,6-diaminopimeloyl-D-ala-D-ala => Peptidoglycan polymer (n subunits) + CO2 + Undecaprenyl diphosphate | cytosol | - | WCK_RS02210 or WCK_RS18705 | -
undecaprenyl-diphosphatase | H2O + Undecaprenyl diphosphate => H+ + phosphate + Undecaprenyl phosphate | cytosol | 3.6.1.27 | WCK_RS03775 or WP_001309379.1 or WP_001305111.1 | -
UDP-N-acetylglucosamine:undecaprenylphosphate N-acetylglucosamine -1-phosphate transferase | UDP-N-acetyl-alpha-D-glucosamine(2-) + Undecaprenyl phosphate => UMP + Undecaprenyl diphospho N-acetyl-glucosamine | cytosol | 2.7.8.33 | WCK_RS22465 | -
phospho-N-acetylmuramoyl-pentapeptide-transferase (gamma-glutamate) | UDP-N-acetylmuramoyl-L-alanyl-gamma-D-glutamyl-L-lysyl-D-alanyl-D-alanine + Undecaprenyl phosphate => Undecaprenyl-diphospho-N-acetylmuramoyl-L-alanyl-gamma-D-glutamyl-L-lysyl-D-alanyl-D-alanine + UMP | cytosol | 2.7.8.13 | WCK_RS19000 or WP_001520481.1 | -
UDP-N-acetylglucosamine-N-acetylmuramyl-(pentapeptide)pyrophosphoryl-undecaprenol N-acetylglucosamine transferase | Undecaprenyl-diphospho-N-acetylmuramoyl-L-alanyl-gamma-D-glutamyl-L-lysyl-D-alanyl-D-alanine + UDP-N-acetyl-alpha-D-glucosamine(2-) => H+ + Undecaprenyl-diphospho-N-acetylmuramoyl-(N-acetylglucosamine)-L-alanyl-gamma-D-glutamyl-L-lysyl-D-alanyl-D-alanine + UDP | cytosol | 2.4.1.227 | WP_000016559.1 or WCK_RS18985 | -
glutamine synthetase (uaaGgla) | ATP + Ammonium + Undecaprenyl-diphospho-N-acetylmuramoyl-(N-acetylglucosamine)-L-alanyl-gamma-D-glutamyl-L-lysyl-D-alanyl-D-alanine => ADP + H+ + phosphate + Undecaprenyl-diphospho-N-acetylmuramoyl-(N-acetylglucosamine)-L-alanyl-D-isoglutaminyl-L-lysyl-D-alanyl-D-alanine | cytosol | 6.3.1.2 | WCK_RS22030 | -
Undecaprenyl diphosphate synthase | Farnesyl diphosphate + 8 Isopentenyl diphosphate => 8 Diphosphate + Undecaprenyl diphosphate | cytosol | 2.5.1.31 | WCK_RS18590 | -
URFGTT | 2-Octaprenyl-6-methoxy-1,4-benzoquinone + S-Adenosyl-L-methionine => 2-Octaprenyl-3-methyl-6-methoxy-1,4-benzoquinone + S-Adenosyl-L-homocysteine + H+ | cytosol | 2.1.1.- | 1169329.3.69_13.peg | -

Genes: WCK_RS22465, WP_001578944.1, WCK_RS04640, WCK_RS19000, WP_001520481.1, WCK_RS07075, WP_000769961.1, WP_000372321.1, WCK_RS07080, WP_000423742.1, WCK_RS13830, WCK_RS02320, 1169329.3.4637_5_4.peg, WCK_RS22030, WCK_RS21130, WP_001579014.1, WCK_RS03765, WCK_RS14035, WCK_RS02210, WCK_RS18705, 1169329.3.4044_3.peg, WCK_RS22435, WCK_RS22430, WCK_RS19010, WP_000016559.1, WCK_RS18985, WCK_RS18995, WCK_RS18980, WP_000044832.1, WP_000919226.1, WCK_RS21495, WP_001577507.1, WCK_RS03775, WP_001309379.1, WP_001305111.1, WCK_RS18590, 1169329.3.69_13.peg